Folate metabolism in Fusobacterium periodonticum 1_1_41FAA
Subsystem of AGORA 1.03 Fusobacterium periodonticum 1_1_41FAA, a genome-scale metabolic model of Fusobacterium periodonticum 1_1_41FAA. It holds 28 reactions and 14 genes.

- chorismate + L-glutamine => 4-amino-4-deoxychorismate + L-glutamate(1-) in the cytosol. 4-amino-4-deoxychorismate synthase (EC 2.6.1.85), encoded by 469621.3.peg.2375 and 469621.3.peg.2376.
- 4-amino-4-deoxychorismate => 4-Aminobenzoate + proton + pyruvate in the cytosol. 4-aminobenzoate synthase (EC 4.1.3.38), encoded by 469621.3.peg.2377.
- 2-Amino-4-hydroxy-6-hydroxymethyl-7,8-dihydropteridine + 4-Aminobenzoate => Dihydropteroate + Water in the cytosol. dihydropteroate synthase, encoded by 469621.3.peg.2192.
- ATP + Dihydropteroate + L-glutamate(1-) => ADP + 7,8-Dihydrofolate + proton + hydrogenphosphate in the cytosol. dihydrofolate synthase (EC 6.3.2.12, 6.3.2.17), encoded by 469621.3.peg.1346.
- 7,8-Dihydrofolate + Nicotinamide adenine dinucleotide phosphate <=> Folate + Nicotinamide adenine dinucleotide phosphate - reduced in the cytosol. dihydrofolate reductase, encoded by 469621.3.peg.889.
- 7,8-Dihydrofolate + proton + Nicotinamide adenine dinucleotide phosphate - reduced <=> Nicotinamide adenine dinucleotide phosphate + 5,6,7,8-Tetrahydrofolate in the cytosol. Dihydrofolate Reductase (EC 1.5.1.3), encoded by 469621.3.peg.889.
- ATP + 4 L-glutamate(1-) + 5,6,7,8-Tetrahydrofolate => pentaglutamyl folate (THF) + ADP + 3 Water + proton + hydrogenphosphate in the cytosol. Folylpolyglutamate Synthetase, encoded by 469621.3.peg.1346.
- ATP + L-glutamate(1-) + 5,6,7,8-Tetrahydrofolate => ADP + proton + hydrogenphosphate + Tetrahydrofolyl-[Glu](2) in the cytosol. TetrahydrofolateL-glutamate gamma-ligase (ADP-forming) (EC 6.3.2.17), encoded by 469621.3.peg.1346.
- ATP + Formate + 5,6,7,8-Tetrahydrofolate => 10-Formyltetrahydrofolate + ADP + hydrogenphosphate in the cytosol. Formate-Tetrahydrofolate Ligase, encoded by 469621.3.peg.1690.
- 10-Formyltetrahydrofolate + ATP + 4 L-glutamate(1-) => 10-formyltetrahydrofolate-[Glu](5) + ADP + 3 Water + proton + hydrogenphosphate in the cytosol. Folylpolyglutamate Synthetase (10Fthf), encoded by 469621.3.peg.1346.
- Water + 5,10-Methenyltetrahydrofolate <=> 10-Formyltetrahydrofolate + proton in the cytosol. Methenyltetrahydrofolate Cyclohydrolase (EC 1.5.1.15, 3.5.4.9), encoded by 469621.3.peg.1690 or 469621.3.peg.1966.
- 5-Formiminotetrahydrofolate + L-glutamate(1-) <=> N-Formimidoyl-L-glutamate + proton + 5,6,7,8-Tetrahydrofolate in the cytosol. Glutamate formiminotransferase (EC 2.1.2.5) @ Glutamate formyltransferase, encoded by 469621.3.peg.459.
- 4-Aminobenzoate + 6-hydroxymethyl-dihydropterin pyrophosphate => Dihydropteroate + Diphosphate in the cytosol. dihydropteroate synthase (EC 2.5.1.15), encoded by 469621.3.peg.2192.
- 2-Amino-4-hydroxy-6-hydroxymethyl-7,8-dihydropteridine diphosphate + 4-Aminobenzoate => Dihydropteroate + Diphosphate in the cytosol. dihydropteroate synthase (EC 2.5.1.15), encoded by 469621.3.peg.2192.
- 7,8-dihydroneopterin 3-triphosphate(4-) + 3 Water => Dihydroneopterin + 2 proton + 3 hydrogenphosphate in the cytosol. alkaline phosphatase (Dihydroneopterin) (EC 3.1.3.1), no gene assigned.
- Dihydroneopterin => 2-Amino-4-hydroxy-6-hydroxymethyl-7,8-dihydropteridine + glycolaldehyde in the cytosol. dihydroneopterin aldolase, encoded by 469621.3.peg.2193.
- 2-Amino-4-hydroxy-6-hydroxymethyl-7,8-dihydropteridine + ATP => 2-Amino-4-hydroxy-6-hydroxymethyl-7,8-dihydropteridine diphosphate + AMP + proton in the cytosol. 2-amino-4-hydroxy-6-hydroxymethyldihydropteridine diphosphokinase, encoded by 469621.3.peg.2193.
- Dihydroneopterin => 6-hydroxymethyl dihydropterin + glycolaldehyde in the cytosol. dihydroneopterin aldolase, encoded by 469621.3.peg.2193.
- 6-hydroxymethyl dihydropterin + ATP => 6-hydroxymethyl-dihydropterin pyrophosphate + AMP + proton in the cytosol. 6-hydroxymethyl-dihydropterin pyrophosphokinase (EC 2.7.6.3), encoded by 469621.3.peg.2193.
- 5-Formiminotetrahydrofolate + 2 proton <=> 5,10-Methenyltetrahydrofolate + Ammonium in the cytosol. Formiminotetrahydrofolate Cyclodeaminase (Ec 4.3.1.4), encoded by 469621.3.peg.456.
- 5,10-Methylenetetrahydrofolate + Nicotinamide adenine dinucleotide phosphate <=> 5,10-Methenyltetrahydrofolate + Nicotinamide adenine dinucleotide phosphate - reduced in the cytosol. Methylenetetrahydrofolate Dehydrogenase (NADP) (EC 1.5.1.5), encoded by 469621.3.peg.1966.
- 5-formyltetrahydrofolate(2-) + ATP => ADP + 5,10-Methenyltetrahydrofolate + hydrogenphosphate in the cytosol. 5-Formethyltetrahydrofolate Cyclo-Ligase (EC 6.3.3.2), encoded by 469621.3.peg.1209.
- 5-Methyltetrahydrofolate + Nicotinamide adenine dinucleotide phosphate <=> 2 proton + 5,10-Methylenetetrahydrofolate + Nicotinamide adenine dinucleotide phosphate - reduced in the cytosol. methylenetetrahydrofolate reductase NADPH2, encoded by 469621.3.peg.617.
- 5-Methyltetrahydrofolate + Nicotinamide adenine dinucleotide <=> 2 proton + 5,10-Methylenetetrahydrofolate + Nicotinamide adenine dinucleotide - reduced in the cytosol. 5-Methyltetrahydrofolate:NAD+ Oxidoreductase / Ec:1.5.1.20, encoded by 469621.3.peg.617.
- GTP + Water => Formamidopyrimidine nucleoside triphosphate in the cytosol. GTP 7, 8-8, 9-Dihydrolase (EC 3.5.4.16), encoded by 469621.3.peg.2194.
- Formamidopyrimidine nucleoside triphosphate + Water => 2,5-Diaminopyrimidine nucleoside triphosphate + Formate + proton in the cytosol. Formamidopyrimidine Nucleoside Triphosphate 7, 8-8, 9-Dihydrolase (EC 3.5.4.16), encoded by 469621.3.peg.2194.
- 2,5-Diaminopyrimidine nucleoside triphosphate => 2,5-Diamino-6-(5-triphosphoryl-3,4-trihydroxy-2-oxopentyl)- amino-4-oxopyrimidine in the cytosol. GTP 7, 8-8, 9-Dihydrolase (EC 3.5.4.16), encoded by 469621.3.peg.2194.
- 7,8-dihydroneopterin 3-triphosphate(4-) + Water => 2,5-Diamino-6-(5-triphosphoryl-3,4-trihydroxy-2-oxopentyl)- amino-4-oxopyrimidine in the cytosol. 2-Amino-4-Hydroxy-6- (Erythro-1, 2, 3-Trihydroxypropyl) Dihydropteridine Triphosphate 7, 8-8, 9-Dihydrolase (EC 3.5.4.16), encoded by 469621.3.peg.2194.